Cardiolipin Biosynthesis CL(14:1(9Z)/18:1(9Z)/20:4(8Z,11Z,14Z,17Z)/22:1(13Z)) (SMP0097495, PW098518)

Organism: Drosophila melanogaster
Category: Metabolic

Summary:
Cardiolipin (CL) is an important component of the inner mitochondrial membrane where it constitutes about 20% of the total lipid composition. It is essential for the optimal function of numerous enzymes that are involved in mitochondrial energy metabolism (Wikipedia). Cardiolipin biosynthesis occurs mainly in the mitochondria, but there also exists an alternative synthesis route for CDP-diacylglycerol that takes place in the endoplasmic reticulum. This second route may supplement this pathway. All membrane-localized enzymes are coloured dark green in the image. First, dihydroxyacetone phosphate (or glycerone phosphate) from glycolysis is used by the cytosolic enzyme glycerol-3-phosphate dehydrogenase [NAD(+)] to synthesize sn-glycerol 3-phosphate. Second, the mitochondrial outer membrane enzyme glycerol-3-phosphate acyltransferase esterifies an acyl-group to the sn-1 position of sn-glycerol 3-phosphate to form 1-acyl-sn-glycerol 3-phosphate (lysophosphatidic acid or LPA). Third, the enzyme 1-acyl-sn-glycerol-3-phosphate acyltransferase converts LPA into phosphatidic acid (PA or 1,2-diacyl-sn-glycerol 3-phosphate) by esterifying an acyl-group to the sn-2 position of the glycerol backbone. PA is then transferred to the inner mitochondrial membrane to continue cardiolipin synthesis. Fourth, magnesium-dependent phosphatidate cytidylyltransferase catalyzes the conversion of PA into CDP-diacylglycerol. Fifth, CDP-diacylglycerol--glycerol-3-phosphate 3-phosphatidyltransferase synthesizes phosphatidylglycerophosphate (PGP). Sixth, phosphatidylglycerophosphatase and protein-tyrosine phosphatase dephosphorylates PGP to form phosphatidylglycerol (PG). Last, cardiolipin synthase catalyzes the synthesis of cardiolipin by transferring a phosphatidyl group from a second CDP-diacylglycerol to PG. It requires a divalent metal cation cofactor.

Proteins:
Phosphatidate cytidylyltransferase (CdsA-RA, B6IDT4); BcDNA.GH07066 (mino, Q9Y137); 1-acyl-sn-glycerol-3-phosphate acyltransferase (Agpat1, Q9VYJ4); Glycerol-3-phosphate dehydrogenase [NAD(+)], cytoplasmic (Gpdh, Q9VML0); CDP-diacylglycerol--glycerol-3-phosphate 3-phosphatidyltransferase (PL D, Q9VE36); Phosphatidylglycerophosphatase and protein-tyrosine phosphatase 1 (PTPMT1, Q9VCI6); Probable cardiolipin synthase (CMP-forming) (CLS, Q9VBN4)

Metabolites:
CDP-DG(14:1(9Z)/18:1(9Z)); CDP-DG(20:4(8Z,11Z,14Z,17Z)/22:1(13Z)); CL(14:1(9Z)/18:1(9Z)/20:4(8Z,11Z,14Z,17Z)/22:1(13Z)); Coenzyme A; Cytidine monophosphate; Cytidine triphosphate; Dihydroxyacetone phosphate; Glycerol 3-phosphate; Hydrogen Ion; LPA(14:1(9Z)/0:0); Myristoleoyl-CoA; NAD; NADH; Oleoyl-CoA; PA(14:1(9Z)/18:1(9Z)); PG(14:1(9Z)/18:1(9Z)); PGP(14:1(9Z)/18:1(9Z)); Phosphate; Pyrophosphate; Water

Steps:
1. NADH + Dihydroxyacetone phosphate + Hydrogen Ion => NAD + Glycerol 3-phosphate; catalysed by Glycerol-3-phosphate dehydrogenase [NAD(+)], cytoplasmic (Gpdh)
2. Myristoleoyl-CoA + Glycerol 3-phosphate => Coenzyme A + LPA(14:1(9Z)/0:0); catalysed by BcDNA.GH07066 (mino)
3. Oleoyl-CoA + LPA(14:1(9Z)/0:0) => Coenzyme A + PA(14:1(9Z)/18:1(9Z)); catalysed by 1-acyl-sn-glycerol-3-phosphate acyltransferase (Agpat1)
4. Transport: PA(14:1(9Z)/18:1(9Z)) [Mitochondrial Outer Membrane] => PA(14:1(9Z)/18:1(9Z)) [Mitochondrial Inner Membrane]
5. Cytidine triphosphate + PA(14:1(9Z)/18:1(9Z)) => CDP-DG(14:1(9Z)/18:1(9Z)) + Pyrophosphate; catalysed by Phosphatidate cytidylyltransferase (CdsA-RA); EC 2.7.7.41
6. CDP-DG(14:1(9Z)/18:1(9Z)) + Glycerol 3-phosphate => Cytidine monophosphate + PGP(14:1(9Z)/18:1(9Z)); catalysed by CDP-diacylglycerol--glycerol-3-phosphate 3-phosphatidyltransferase (PL D); EC 2.7.8.5
7. Water + PGP(14:1(9Z)/18:1(9Z)) => PG(14:1(9Z)/18:1(9Z)) + Phosphate; catalysed by Phosphatidylglycerophosphatase and protein-tyrosine phosphatase 1 (PTPMT1)
8. CDP-DG(20:4(8Z,11Z,14Z,17Z)/22:1(13Z)) + PG(14:1(9Z)/18:1(9Z)) => Cytidine monophosphate + CL(14:1(9Z)/18:1(9Z)/20:4(8Z,11Z,14Z,17Z)/22:1(13Z)); catalysed by Probable cardiolipin synthase (CMP-forming) (CLS)

Linked pathways:
Glycolysis via Dihydroxyacetone phosphate